Path2Models BMID000000140502: Xylene degradation
Organism: Streptococcus thermophilus (strain ATCC BAA-491 / LMD-9)
2 reactions and 1 gene.
The model assigns no subsystems; reactions are grouped by the KEGG pathway of their KEGG reaction, so a group may be only a fragment of its pathway. Arrows are two-way because the pipeline did not curate directions.

1. 2-Hydroxy-5-methyl-cis,cis-muconate 2-Oxo-5-methyl-cis-muconate isomerase (MNXR30526_i), EC 5.3.2.-
   2-Hydroxy-5-methyl-cis,cis-muconate <=> 5-methyl-2-oxo-3-hexene-1,6-dioate  (intracellular)
   Genes: STER_1084

2. acetaldehyde:NAD+ oxidoreductase (CoA-acetylating) (MNXR353_i), EC 1.2.1.10
   H(+) + NADH(2-) + acetyl-CoA(4-) <=> CoA + acetaldehyde + NAD(+)  (intracellular)